Glyoxylate and dicarboxylate metabolism in Lactobacillus rhamnosus LRHMDP2
Subsystem of AGORA2 Lactobacillus rhamnosus LRHMDP2, a genome-scale metabolic model of Lactobacillus rhamnosus LRHMDP2, version 2.01. It holds 12 reactions and 14 genes.
Reactions are grouped by the subsystem they have in other AGORA2 strains.

reaction | equation | compartment | EC | gene rule | PMID
GCALDL: Glycoaldehyde:CO2 ligase | Carbon dioxide + glycolaldehyde => proton + 3-hydroxypyruvate | cytoplasm | 4.1.1.40 | EL173_RS06440 or LRHMDP2_RS05300 or LRHMDP2_RS05295 or LRHMDP2_RS08320 | -
HPYRI: hydroxypyruvate isomerase | 3-hydroxypyruvate <=> 2-Hydroxy-3-oxopropanoate | cytoplasm | 5.3.1.22 | lacA or lacB | -
TRSAR: tartronate semialdehyde reductase irreversible | 2-Hydroxy-3-oxopropanoate + proton + Nicotinamide adenine dinucleotide - reduced => D-glycerate + Nicotinamide adenine dinucleotide | cytoplasm | - | LRHMDP2_RS02085 or LRHMDP2_RS02085 | -
GLYCK2: Glycerate Kinase | ATP + D-glycerate => D-Glycerate 2-phosphate + ADP + proton | cytoplasm | 2.7.1.165, 2.7.1.31 | WP_005715069.1 or LRHMDP2_RS11950 | -
TRSARry: tartronate semialdehyde reductase, NADP | 2-Hydroxy-3-oxopropanoate + proton + Nicotinamide adenine dinucleotide phosphate - reduced <=> D-glycerate + Nicotinamide adenine dinucleotide phosphate | cytoplasm | 1.1.1.60 | LRHMDP2_RS02085 or LRHMDP2_RS02085 | -
PGLYCP: Phosphoglycolate Phosphatase | 2-phosphonatoglycolate(3-) + Water => glycolate + hydrogenphosphate | cytoplasm | 3.1.3.18 | WP_005715190.1 or LRHMDP2_RS11325 | -
GLYCTO1: Glycolate oxidase | glycolate + O2 => glyoxylate + Hydrogen peroxide | cytoplasm | 1.1.3.15 | unknown gene and WP_005716550.1 | -
GLYCLTDx: Glycolate dehydrogenase (NAD) | glyoxylate + proton + Nicotinamide adenine dinucleotide - reduced => glycolate + Nicotinamide adenine dinucleotide | cytoplasm | 1.1.1.26 | ((WP_005717040.1 or LRHMDP2_RS01695) and (LRHMDP2_RS01695 or WP_005717040.1)) or LRHMDP2_RS01695 or WP_005717040.1 | -
GLYCTO2: Glycolate oxidase | glycolate + Ubiquinone-8 => glyoxylate + Ubiquinol-8 | cytoplasm | 1.1.3.15 | unknown gene and WP_005716550.1 and unknown gene | -
GLYCLTDy: Glycolate Dehydrogenase (NADP) | glyoxylate + proton + Nicotinamide adenine dinucleotide phosphate - reduced => glycolate + Nicotinamide adenine dinucleotide phosphate | cytoplasm | 1.1.1.79 | (LRHMDP2_RS01695 or WP_005717040.1) and (LRHMDP2_RS01695 or WP_005717040.1) | -
GLYCTO3: Glycolate oxidase | glycolate + Menaquinone 8 => glyoxylate + Menaquinol 8 | cytoplasm | 1.1.3.15 | unknown gene and WP_005716550.1 and unknown gene | -
GLYCTO4: Glycolate oxidase | 2-Demethylmenaquinone 8 + glycolate => 2-Demethylmenaquinol 8 + glyoxylate | cytoplasm | 1.1.3.15 | unknown gene and WP_005716550.1 and unknown gene | -